Pathway: Metabolic pathways - Algihabitans albus (part 4 of 8)
KEGG pathway aalu01100
Organism: Algihabitans albus (Prokaryotes > Bacteria > Alphaproteobacteria > Algihabitans)
Derived from the reference map by orthology, which does not show that the pathway is active here.
Only part of this genome's gene assignments is listed here.

Cobalamin biosynthesis, cobyrinate a,c-diamide => cobalamin (module M00122, partly present):
Step 5: Adenosyl cobinamide phosphate <=> Adenosine-GDP-cobinamide. Adenosyl cobinamide phosphate + GTP <=> Adenosine-GDP-cobinamide + Diphosphate (R05222, EC 2.7.7.62). Catalysed by adenosylcobinamide kinase / adenosylcobinamide-phosphate guanylyltransferase: cobU.
Step 6: New starting compound: Dimethylbenzimidazole <=> N1-(5-Phospho-alpha-D-ribosyl)-5,6-dimethylbenzimidazole. Nicotinate D-ribonucleotide + Dimethylbenzimidazole <=> Nicotinate + N1-(5-Phospho-alpha-D-ribosyl)-5,6-dimethylbenzimidazole + H+ (R04148, EC 2.4.2.21). Catalysed by nicotinate-nucleotide--dimethylbenzimidazole phosphoribosyltransferase: cobT (ABWI00_14820).
Step 7: N1-(5-Phospho-alpha-D-ribosyl)-5,6-dimethylbenzimidazole <=> alpha-Ribazole. Reaction R04594.
Step 8: Adenosine-GDP-cobinamide + alpha-Ribazole <=> Cobamide coenzyme. Cobamide coenzyme + GMP <=> Adenosine-GDP-cobinamide + alpha-Ribazole (R05223, EC 2.7.8.26). Catalysed by adenosylcobinamide-GDP ribazoletransferase: cobS (ABWI00_14060).

Photorespiration (module M00532, partly present):
Step 1: D-Ribulose 1,5-bisphosphate <=> 2-Phosphoglycolate + 3-Phospho-D-glycerate. Reaction R03140.
Step 2: 2-Phosphoglycolate <=> Glycolate. 2-Phosphoglycolate + H2O <=> Glycolate + Orthophosphate (R01334, EC 3.1.3.18). Catalysed by phosphoglycolate phosphatase: ABWI00_03830, ABWI00_04950, ABWI00_06480, gph (ABWI00_08735).
Step 3: Glycolate + Oxygen <=> Glyoxylate + Hydrogen peroxide (R00475, EC 1.1.3.15). Catalysed by glycolate dehydrogenase FAD-linked subunit: ABWI00_13620; glycolate dehydrogenase FAD-binding subunit: ABWI00_13615; glycolate dehydrogenase iron-sulfur subunit: glcF (ABWI00_13605).
Step 4: Hydrogen peroxide => Oxygen. 2 Hydrogen peroxide <=> Oxygen + 2 H2O (R00009, EC 1.11.1.6). Catalysed by catalase: ABWI00_03460.
Step 5: From the product of step 3: Glyoxylate + L-Glutamate <=> 2-Oxoglutarate + Glycine. Glycine + 2-Oxoglutarate <=> Glyoxylate + L-Glutamate (R00372, EC 2.6.1.44). Catalysed by alanine-glyoxylate transaminase / serine-glyoxylate transaminase / serine-pyruvate transaminase: ABWI00_08700, ABWI00_08950.
- Alternative to step 5: Glyoxylate <=> Glycine. L-Alanine + Glyoxylate <=> Pyruvate + Glycine (R00369, EC 2.6.1.44). Catalysed by alanine-glyoxylate transaminase / serine-glyoxylate transaminase / serine-pyruvate transaminase: ABWI00_08700, ABWI00_08950.
Step 6: Glycine <=> L-Serine. Reaction R00945 (glyA), as in step 1 of module M00140.
Step 7: L-Serine + Glyoxylate <=> Hydroxypyruvate + Glycine (R00588, EC 2.6.1.45). Catalysed by alanine-glyoxylate transaminase / serine-glyoxylate transaminase / serine-pyruvate transaminase: ABWI00_08700, ABWI00_08950.
Step 8: Hydroxypyruvate <=> D-Glycerate. D-Glycerate + NAD+ <=> Hydroxypyruvate + NADH + H+ (R01388, EC 1.1.1.26, 1.1.1.81). Catalysed by glyoxylate reductase: ABWI00_17215; glyoxylate/hydroxypyruvate reductase: ABWI00_13485, ABWI00_14795. Alternatively: D-Glycerate + NADP+ <=> Hydroxypyruvate + NADPH + H+ (R01392, EC 1.1.1.79, 1.1.1.81). Catalysed by glyoxylate/hydroxypyruvate reductase: ABWI00_13485, ABWI00_14795.
Step 9: D-Glycerate <=> 3-Phospho-D-glycerate. Reaction R01514.
Step 10: From the product of step 7: Glycine <=> Ammonia. Reaction R01221 (gcvP, lpdA, gcvT, gcvH), as in step 4 of module M00621.

Riboflavin biosynthesis, plants and bacteria, GTP => riboflavin/FMN/FAD (module M00125, partly present):
Step 1: GTP <=> 2,5-Diamino-6-(5-phospho-D-ribosylamino)pyrimidin-4(3H)-one. GTP + 4 H2O <=> Formate + 2,5-Diamino-6-(5-phospho-D-ribosylamino)pyrimidin-4(3H)-one + 2 Orthophosphate (R00425, EC 3.5.4.25). Catalysed by GTP cyclohydrolase II: ribA (ABWI00_16780); 3,4-dihydroxy 2-butanone 4-phosphate synthase / GTP cyclohydrolase II: ribB (ABWI00_05085).
Step 2: 2,5-Diamino-6-(5-phospho-D-ribosylamino)pyrimidin-4(3H)-one <=> 5-Amino-6-(5'-phosphoribosylamino)uracil. 2,5-Diamino-6-(5-phospho-D-ribosylamino)pyrimidin-4(3H)-one + H2O <=> 5-Amino-6-(5'-phosphoribosylamino)uracil + Ammonia (R03459, EC 3.5.4.26). Catalysed by diaminohydroxyphosphoribosylaminopyrimidine deaminase / 5-amino-6-(5-phosphoribosylamino)uracil reductase: ribD (ABWI00_05075).
Step 3: 5-Amino-6-(5'-phosphoribosylamino)uracil <=> 5-Amino-6-(5'-phospho-D-ribitylamino)uracil. 5-Amino-6-(5'-phospho-D-ribitylamino)uracil + NADP+ <=> 5-Amino-6-(5'-phosphoribosylamino)uracil + NADPH + H+ (R03458, EC 1.1.1.193). Catalysed by diaminohydroxyphosphoribosylaminopyrimidine deaminase / 5-amino-6-(5-phosphoribosylamino)uracil reductase: ribD.
Step 4: 5-Amino-6-(5'-phospho-D-ribitylamino)uracil <=> 5-Amino-6-(1-D-ribitylamino)uracil. Reaction R07280.
Step 5: New starting compound: D-Ribulose 5-phosphate <=> L-3,4-Dihydroxybutan-2-one 4-phosphate. D-Ribulose 5-phosphate <=> L-3,4-Dihydroxybutan-2-one 4-phosphate + Formate (R07281, EC 4.1.99.12). Catalysed by 3,4-dihydroxy 2-butanone 4-phosphate synthase / GTP cyclohydrolase II: ribB.
Step 6: 5-Amino-6-(1-D-ribitylamino)uracil + L-3,4-Dihydroxybutan-2-one 4-phosphate <=> 6,7-Dimethyl-8-(D-ribityl)lumazine. 5-Amino-6-(1-D-ribitylamino)uracil + L-3,4-Dihydroxybutan-2-one 4-phosphate <=> 6,7-Dimethyl-8-(D-ribityl)lumazine + 2 H2O + Orthophosphate (R04457, EC 2.5.1.78). Catalysed by 6,7-dimethyl-8-ribityllumazine synthase: ABWI00_05090, ABWI00_07205.
Step 7: 6,7-Dimethyl-8-(D-ribityl)lumazine <=> Riboflavin. 2 6,7-Dimethyl-8-(D-ribityl)lumazine <=> Riboflavin + 5-Amino-6-(1-D-ribitylamino)uracil (R00066, EC 2.5.1.9). Catalysed by riboflavin synthase: ABWI00_05080.
Step 8: Riboflavin <=> FMN. ATP + Riboflavin <=> ADP + FMN (R00549, EC 2.7.1.26). Catalysed by riboflavin kinase / FMN adenylyltransferase: ABWI00_05265.
Step 9: FMN <=> FAD. ATP + FMN <=> Diphosphate + FAD (R00161, EC 2.7.7.2). Catalysed by riboflavin kinase / FMN adenylyltransferase: ABWI00_05265.

Leucine degradation, leucine => acetoacetate + acetyl-CoA (module M00036, partly present):
Step 1: L-Leucine <=> 4-Methyl-2-oxopentanoate. L-Leucine + 2-Oxoglutarate <=> 4-Methyl-2-oxopentanoate + L-Glutamate (R01090, EC 2.6.1.42). Catalysed by branched-chain amino acid aminotransferase: ABWI00_17980, ABWI00_20575.
Step 2: 4-Methyl-2-oxopentanoate + Enzyme N6-(lipoyl)lysine => [Dihydrolipoyllysine-residue (2-methylpropanoyl)transferase] S-(3-methylbutanoyl)dihydrolipoyllysine. 4-Methyl-2-oxopentanoate + Thiamin diphosphate <=> 3-Methyl-1-hydroxybutyl-ThPP + CO2 (R07601, EC 1.2.4.4). Catalysed by 2-oxoisovalerate dehydrogenase E1 component: ABWI00_05820. Then: 3-Methyl-1-hydroxybutyl-ThPP + Enzyme N6-(lipoyl)lysine <=> [Dihydrolipoyllysine-residue (2-methylpropanoyl)transferase] S-(3-methylbutanoyl)dihydrolipoyllysine + Thiamin diphosphate (R07602, EC 1.2.4.4). Catalysed by 2-oxoisovalerate dehydrogenase E1 component: ABWI00_05820.
Step 3: [Dihydrolipoyllysine-residue (2-methylpropanoyl)transferase] S-(3-methylbutanoyl)dihydrolipoyllysine <=> 3-Methylbutanoyl-CoA + Enzyme N6-(dihydrolipoyl)lysine. Reaction R04097.
Step 4: Enzyme N6-(dihydrolipoyl)lysine <=> Enzyme N6-(lipoyl)lysine. Reaction R07618 (lpdA), as in step 6 of module M00009.
Step 5: From the product of step 3: 3-Methylbutanoyl-CoA <=> 3-Methylcrotonyl-CoA. 3-Methylbutanoyl-CoA + FAD <=> 3-Methylcrotonyl-CoA + FADH2 (R04095, EC 1.3.8.4, 1.3.8.7). Catalysed by acyl-CoA dehydrogenase: ABWI00_00575, ABWI00_05245, ABWI00_09520, ABWI00_12740, ABWI00_12950, ABWI00_12980, ABWI00_14375; isovaleryl-CoA dehydrogenase: ABWI00_07190.
Step 6: 3-Methylcrotonyl-CoA <=> 3-Methylglutaconyl-CoA. ATP + 3-Methylcrotonyl-CoA + HCO3- <=> ADP + Orthophosphate + 3-Methylglutaconyl-CoA (R04138, EC 6.4.1.4). Catalysed by 3-methylcrotonyl-CoA carboxylase alpha subunit: ABWI00_09845; 3-methylcrotonyl-CoA carboxylase beta subunit: ABWI00_08415.
Step 7: 3-Methylglutaconyl-CoA <=> (S)-3-Hydroxy-3-methylglutaryl-CoA. (S)-3-Hydroxy-3-methylglutaryl-CoA <=> 3-Methylglutaconyl-CoA + H2O (R02085, EC 4.2.1.18). Catalysed by methylglutaconyl-CoA hydratase: ABWI00_08420.
Step 8: (S)-3-Hydroxy-3-methylglutaryl-CoA <=> Acetoacetate. (S)-3-Hydroxy-3-methylglutaryl-CoA <=> Acetyl-CoA + Acetoacetate (R01360, EC 4.1.3.4). Catalysed by hydroxymethylglutaryl-CoA lyase: ABWI00_09840.

C5 isoprenoid biosynthesis, non-mevalonate pathway (module M00096, partly present):
Step 1: D-Glyceraldehyde 3-phosphate + Pyruvate <=> 1-Deoxy-D-xylulose 5-phosphate. Pyruvate + D-Glyceraldehyde 3-phosphate <=> 1-Deoxy-D-xylulose 5-phosphate + CO2 (R05636, EC 2.2.1.7). Catalysed by 1-deoxy-D-xylulose-5-phosphate synthase: dxs (ABWI00_11735).
Step 2: 1-Deoxy-D-xylulose 5-phosphate <=> 2-C-Methyl-D-erythritol 4-phosphate. 2-C-Methyl-D-erythritol 4-phosphate + NADP+ <=> 1-Deoxy-D-xylulose 5-phosphate + NADPH + H+ (R05688, EC 1.1.1.267). Catalysed by 1-deoxy-D-xylulose-5-phosphate reductoisomerase: ABWI00_06590.
Step 3: 2-C-Methyl-D-erythritol 4-phosphate <=> 4-(Cytidine 5'-diphospho)-2-C-methyl-D-erythritol. 2-C-Methyl-D-erythritol 4-phosphate + CTP <=> 4-(Cytidine 5'-diphospho)-2-C-methyl-D-erythritol + Diphosphate (R05633, EC 2.7.7.60). Catalysed by 2-C-methyl-D-erythritol 4-phosphate cytidylyltransferase / 2-C-methyl-D-erythritol 2,4-cyclodiphosphate synthase: ABWI00_04900.
Step 4: 4-(Cytidine 5'-diphospho)-2-C-methyl-D-erythritol <=> 2-Phospho-4-(cytidine 5'-diphospho)-2-C-methyl-D-erythritol. 4-(Cytidine 5'-diphospho)-2-C-methyl-D-erythritol + ATP <=> 2-Phospho-4-(cytidine 5'-diphospho)-2-C-methyl-D-erythritol + ADP (R05634, EC 2.7.1.148). Catalysed by 4-diphosphocytidyl-2-C-methyl-D-erythritol kinase: ABWI00_20730.
Step 5: 2-Phospho-4-(cytidine 5'-diphospho)-2-C-methyl-D-erythritol <=> 2-C-Methyl-D-erythritol 2,4-cyclodiphosphate. 2-Phospho-4-(cytidine 5'-diphospho)-2-C-methyl-D-erythritol <=> 2-C-Methyl-D-erythritol 2,4-cyclodiphosphate + CMP (R05637, EC 4.6.1.12). Catalysed by 2-C-methyl-D-erythritol 4-phosphate cytidylyltransferase / 2-C-methyl-D-erythritol 2,4-cyclodiphosphate synthase: ABWI00_04900.
Step 6: 2-C-Methyl-D-erythritol 2,4-cyclodiphosphate <=> 1-Hydroxy-2-methyl-2-butenyl 4-diphosphate. 2-C-Methyl-D-erythritol 2,4-cyclodiphosphate + 2 Reduced ferredoxin <=> 1-Hydroxy-2-methyl-2-butenyl 4-diphosphate + H2O + 2 Oxidized ferredoxin (R08689, EC 1.17.7.1). Catalysed by (E)-4-hydroxy-3-methylbut-2-enyl-diphosphate synthase: ispG (ABWI00_20200). Alternatively: 1-Hydroxy-2-methyl-2-butenyl 4-diphosphate + H2O + Oxidized flavodoxin <=> 2-C-Methyl-D-erythritol 2,4-cyclodiphosphate + Reduced flavodoxin (R10859, EC 1.17.7.3). Catalysed by (E)-4-hydroxy-3-methylbut-2-enyl-diphosphate synthase: ispG.
Step 7: 1-Hydroxy-2-methyl-2-butenyl 4-diphosphate <=> Isopentenyl diphosphate. 1-Hydroxy-2-methyl-2-butenyl 4-diphosphate + 2 Reduced ferredoxin + 2 H+ <=> Isopentenyl diphosphate + 2 Oxidized ferredoxin + H2O (R05884, EC 1.17.7.4). Catalysed by 4-hydroxy-3-methylbut-2-en-1-yl diphosphate reductase: ispH (ABWI00_19455).
Step 8: Isopentenyl diphosphate <=> Dimethylallyl diphosphate. Reaction R01123.

Pimeloyl-ACP biosynthesis, BioC-BioH pathway, malonyl-ACP => pimeloyl-ACP (module M00572, partly present):
Step 1: Malonyl-[acyl-carrier protein] <=> Malonyl-[acp] methyl ester. Reaction R09543.
Step 2: Malonyl-[acp] methyl ester <=> 3-Ketoglutaryl-[acp] methyl ester. Malonyl-[acp] methyl ester + Malonyl-[acyl-carrier protein] <=> 3-Ketoglutaryl-[acp] methyl ester + CO2 + Acyl-carrier protein (R10115, EC 2.3.1.179, 2.3.1.41). Catalysed by 3-oxoacyl-[acyl-carrier-protein] synthase I: fabB; 3-oxoacyl-[acyl-carrier-protein] synthase II: fabF.
Step 3: 3-Ketoglutaryl-[acp] methyl ester <=> 3-Hydroxyglutaryl-[acp] methyl ester. 3-Ketoglutaryl-[acp] methyl ester + NADPH + H+ <=> 3-Hydroxyglutaryl-[acp] methyl ester + NADP+ (R10116, EC 1.1.1.100). Catalysed by 3-oxoacyl-[acyl-carrier protein] reductase: fabG, ABWI00_03165, ABWI00_07755, ABWI00_14685, ABWI00_20025.
Step 4: 3-Hydroxyglutaryl-[acp] methyl ester <=> Enoylglutaryl-[acp] methyl ester. 3-Hydroxyglutaryl-[acp] methyl ester <=> Enoylglutaryl-[acp] methyl ester + H2O (R10117, EC 4.2.1.59). Catalysed by 3-hydroxyacyl-[acyl-carrier-protein] dehydratase: fabZ.
Step 5: Enoylglutaryl-[acp] methyl ester <=> Glutaryl-[acp] methyl ester. Enoylglutaryl-[acp] methyl ester + NADPH + H+ <=> Glutaryl-[acp] methyl ester + NADP+ (R10118, EC 1.3.1.10). Catalysed by enoyl-[acyl-carrier protein] reductase I: fabI, ABWI00_17255.
Step 6: Glutaryl-[acp] methyl ester <=> 3-Ketopimeloyl-[acp] methyl ester. Glutaryl-[acp] methyl ester + Malonyl-[acyl-carrier protein] <=> 3-Ketopimeloyl-[acp] methyl ester + CO2 + Acyl-carrier protein (R10119, EC 2.3.1.179, 2.3.1.41). Catalysed by 3-oxoacyl-[acyl-carrier-protein] synthase I: fabB; 3-oxoacyl-[acyl-carrier-protein] synthase II: fabF.
Step 7: 3-Ketopimeloyl-[acp] methyl ester <=> 3-Hydroxypimeloyl-[acp] methyl ester. 3-Ketopimeloyl-[acp] methyl ester + NADPH + H+ <=> 3-Hydroxypimeloyl-[acp] methyl ester + NADP+ (R10120, EC 1.1.1.100). Catalysed by 3-oxoacyl-[acyl-carrier protein] reductase: fabG, ABWI00_03165, ABWI00_07755, ABWI00_14685, ABWI00_20025.
Step 8: 3-Hydroxypimeloyl-[acp] methyl ester <=> Enoylpimeloyl-[acp] methyl ester. 3-Hydroxypimeloyl-[acp] methyl ester <=> Enoylpimeloyl-[acp] methyl ester + H2O (R10121, EC 4.2.1.59). Catalysed by 3-hydroxyacyl-[acyl-carrier-protein] dehydratase: fabZ.
Step 9: Enoylpimeloyl-[acp] methyl ester <=> Pimeloyl-[acyl-carrier protein] methyl ester. Enoylpimeloyl-[acp] methyl ester + NADPH + H+ <=> Pimeloyl-[acyl-carrier protein] methyl ester + NADP+ (R10122, EC 1.3.1.10). Catalysed by enoyl-[acyl-carrier protein] reductase I: fabI, ABWI00_17255.
Step 10: Pimeloyl-[acyl-carrier protein] methyl ester <=> Pimeloyl-[acyl-carrier protein]. Reaction R09725.

Ubiquinone biosynthesis, prokaryotes, chorismate (+ polyprenyl-PP) => ubiquinol (module M00117, partly present):
Step 1: Chorismate <=> 4-Hydroxybenzoate. Reaction R01302.
Step 2: 4-Hydroxybenzoate + all-trans-Polyprenyl diphosphate <=> 4-Hydroxy-3-polyprenylbenzoate. all-trans-Polyprenyl diphosphate + 4-Hydroxybenzoate <=> 4-Hydroxy-3-polyprenylbenzoate + Diphosphate (R05000, EC 2.5.1.39). Catalysed by 4-hydroxybenzoate polyprenyltransferase: ubiA (ABWI00_14530).
Step 3: 4-Hydroxy-3-polyprenylbenzoate <=> 2-Polyprenylphenol. 2-Polyprenylphenol + CO2 <=> 4-Hydroxy-3-polyprenylbenzoate (R04985, EC 4.1.1.98). Catalysed by 4-hydroxy-3-polyprenylbenzoate decarboxylase: ABWI00_14495; flavin prenyltransferase: ABWI00_12390.
Step 4: 2-Polyprenylphenol <=> 2-Polyprenyl-6-hydroxyphenol. Reaction R08768.
Step 5: 2-Polyprenyl-6-hydroxyphenol <=> 2-Polyprenyl-6-methoxyphenol. 2-Polyprenyl-6-hydroxyphenol + S-Adenosyl-L-methionine <=> 2-Polyprenyl-6-methoxyphenol + S-Adenosyl-L-homocysteine (R08769, EC 2.1.1.222). Catalysed by 2-polyprenyl-6-hydroxyphenyl methylase / 3-demethylubiquinone-9 3-methyltransferase: ubiG (ABWI00_20175).
Step 6: 2-Polyprenyl-6-methoxyphenol <=> 2-Methoxy-6-all-trans-polyprenyl-1,4-benzoquinol. 2-Polyprenyl-6-methoxyphenol + Oxygen <=> 2-Methoxy-6-all-trans-polyprenyl-1,4-benzoquinol + H2O (R12658, EC 1.14.13.-). Catalysed by 2-octaprenyl-6-methoxyphenol hydroxylase: ABWI00_18330.
Step 7: 2-Methoxy-6-all-trans-polyprenyl-1,4-benzoquinol <=> 5-Methoxy-2-methyl-3-(all-trans-polyprenyl)benzene-1,4-diol. S-Adenosyl-L-methionine + 2-Methoxy-6-all-trans-polyprenyl-1,4-benzoquinol <=> S-Adenosyl-L-homocysteine + 5-Methoxy-2-methyl-3-(all-trans-polyprenyl)benzene-1,4-diol (R09737, EC 2.1.1.201). Catalysed by demethylmenaquinone methyltransferase / 2-methoxy-6-polyprenyl-1,4-benzoquinol methylase: ABWI00_17180.
Step 8: 5-Methoxy-2-methyl-3-(all-trans-polyprenyl)benzene-1,4-diol <=> 3-Demethylubiquinol. 5-Methoxy-2-methyl-3-(all-trans-polyprenyl)benzene-1,4-diol + Reduced acceptor + Oxygen <=> 3-Demethylubiquinol + Acceptor + H2O (R12067, EC 1.14.99.60). Catalysed by 3-demethoxyubiquinol 3-hydroxylase: ABWI00_18495.
Step 9: 3-Demethylubiquinol <=> Ubiquinol. S-Adenosyl-L-methionine + 3-Demethylubiquinol <=> S-Adenosyl-L-homocysteine + Ubiquinol (R12657, EC 2.1.1.64). Catalysed by 2-polyprenyl-6-hydroxyphenyl methylase / 3-demethylubiquinone-9 3-methyltransferase: ubiG.

De novo pyrimidine biosynthesis, glutamine (+ PRPP) => UMP (module M00051, partly present):
Step 1: L-Glutamine <=> Carbamoyl phosphate. 2 ATP + L-Glutamine + HCO3- + H2O <=> 2 ADP + Orthophosphate + L-Glutamate + Carbamoyl phosphate (R00575, EC 6.3.5.5). Catalysed by carbamoyl-phosphate synthase large subunit: carB (ABWI00_00780); carbamoyl-phosphate synthase small subunit: carA (ABWI00_13095).
Step 2: Carbamoyl phosphate <=> N-Carbamoyl-L-aspartate. Carbamoyl phosphate + L-Aspartate <=> Orthophosphate + N-Carbamoyl-L-aspartate (R01397, EC 2.1.3.2). Catalysed by aspartate carbamoyltransferase catalytic subunit: ABWI00_09905.
Step 3: N-Carbamoyl-L-aspartate <=> (S)-Dihydroorotate. (S)-Dihydroorotate + H2O <=> N-Carbamoyl-L-aspartate (R01993, EC 3.5.2.3). Catalysed by dihydroorotase: pyrC (ABWI00_06375), pyrC (ABWI00_09910), ABWI00_10505.
Step 4: (S)-Dihydroorotate <=> Orotate. (S)-Dihydroorotate + Quinone <=> Orotate + Hydroquinone (R01868, EC 1.3.5.2). Catalysed by dihydroorotate dehydrogenase: ABWI00_17995.
Step 5: Orotate + 5-Phospho-alpha-D-ribose 1-diphosphate <=> Orotidine 5'-phosphate. Orotidine 5'-phosphate + Diphosphate <=> Orotate + 5-Phospho-alpha-D-ribose 1-diphosphate (R01870, EC 2.4.2.10). Catalysed by orotate phosphoribosyltransferase: ABWI00_00890.
Step 6: Orotidine 5'-phosphate <=> UMP. Orotidine 5'-phosphate <=> UMP + CO2 (R00965, EC 4.1.1.23). Catalysed by orotidine-5'-phosphate decarboxylase: pyrF (ABWI00_15835).

Phenylacetate degradation, phenylaxetate => acetyl-CoA/succinyl-CoA (module M00878, partly present):
Step 1: Phenylacetic acid <=> Phenylacetyl-CoA. ATP + Phenylacetic acid + CoA <=> AMP + Diphosphate + Phenylacetyl-CoA (R02539, EC 6.2.1.30). Catalysed by phenylacetate-CoA ligase: paaK (ABWI00_03370).
Step 2: Phenylacetyl-CoA <=> 2-(1,2-Epoxy-1,2-dihydrophenyl)acetyl-CoA. Phenylacetyl-CoA + Oxygen + NADPH + H+ <=> 2-(1,2-Epoxy-1,2-dihydrophenyl)acetyl-CoA + H2O + NADP+ (R09838, EC 1.14.13.149). Catalysed by ring-1,2-phenylacetyl-CoA epoxidase subunit PaaA: paaA (ABWI00_08505); ring-1,2-phenylacetyl-CoA epoxidase subunit PaaB: paaB (ABWI00_08500); ring-1,2-phenylacetyl-CoA epoxidase subunit PaaC: paaC (ABWI00_08495); ring-1,2-phenylacetyl-CoA epoxidase subunit PaaD: paaD (ABWI00_08490); ring-1,2-phenylacetyl-CoA epoxidase subunit PaaE: paaE (ABWI00_08485).
Step 3: 2-(1,2-Epoxy-1,2-dihydrophenyl)acetyl-CoA <=> 2-Oxepin-2(3H)-ylideneacetyl-CoA (R09837, EC 5.3.3.18). Catalysed by 2-(1,2-epoxy-1,2-dihydrophenyl)acetyl-CoA isomerase: paaG (ABWI00_03385), ABWI00_13025.
Step 4: 2-Oxepin-2(3H)-ylideneacetyl-CoA <=> 3-Oxo-5,6-dehydrosuberyl-CoA semialdehyde. Reaction R09836.
Step 5: 3-Oxo-5,6-dehydrosuberyl-CoA semialdehyde <=> 3-Oxo-5,6-dehydrosuberyl-CoA. Reaction R09820.
Step 6: 3-Oxo-5,6-dehydrosuberyl-CoA <=> 5-Carboxy-2-pentenoyl-CoA. 3-Oxo-5,6-dehydrosuberyl-CoA + CoA <=> 5-Carboxy-2-pentenoyl-CoA + Acetyl-CoA (R09839, EC 2.3.1.223). Catalysed by 2-(1,2-epoxy-1,2-dihydrophenyl)acetyl-CoA isomerase: paaG, ABWI00_13025.
Step 7: 5-Carboxy-2-pentenoyl-CoA <=> (3S)-3-Hydroxyadipyl-CoA. 5-Carboxy-2-pentenoyl-CoA + H2O <=> (3S)-3-Hydroxyadipyl-CoA (R06942, EC 4.2.1.17). Catalysed by enoyl-CoA hydratase: ABWI00_17165.
Step 8: (3S)-3-Hydroxyadipyl-CoA <=> 3-Oxoadipyl-CoA. (3S)-3-Hydroxyadipyl-CoA + NAD+ <=> 3-Oxoadipyl-CoA + NADH + H+ (R06941, EC 1.1.1.157). Catalysed by 3-hydroxybutyryl-CoA dehydrogenase: ABWI00_09475, ABWI00_10570, ABWI00_12440, ABWI00_14690.
Step 9: 3-Oxoadipyl-CoA <=> Succinyl-CoA. Reaction R00829.

Thiamine biosynthesis, prokaryotes, AIR (+ DXP/glycine) => TMP/TPP (module M00895, partly present):
Step 1: Sulfur-carrier protein <=> Adenylyl-[sulfur-carrier protein]. Reaction R07459.
Step 2: Adenylyl-[sulfur-carrier protein] <=> Thiocarboxy-[sulfur-carrier protein]. Reaction R07461.
Step 3: New starting compound: Glycine <=> Iminoglycine. Glycine + Oxygen <=> Iminoglycine + Hydrogen peroxide (R07463, EC 1.4.3.19). Catalysed by glycine oxidase: thiO (ABWI00_02465).
Step 4: 1-Deoxy-D-xylulose 5-phosphate + Iminoglycine + Thiocarboxy-[sulfur-carrier protein] <=> 2-[(2R,5Z)-2-Carboxy-4-methylthiazol-5(2H)-ylidene]ethyl phosphate. 1-Deoxy-D-xylulose 5-phosphate + Iminoglycine + Thiocarboxy-[sulfur-carrier protein] <=> 2-[(2R,5Z)-2-Carboxy-4-methylthiazol-5(2H)-ylidene]ethyl phosphate + Sulfur-carrier protein + 2 H2O (R10247, EC 2.8.1.10). Catalysed by thiazole synthase: ABWI00_02475.
Step 5: 2-[(2R,5Z)-2-Carboxy-4-methylthiazol-5(2H)-ylidene]ethyl phosphate <=> 2-(2-Carboxy-4-methylthiazol-5-yl)ethyl phosphate. Reaction R09977.
Step 6: New starting compound: Aminoimidazole ribotide <=> 4-Amino-2-methyl-5-(phosphooxymethyl)pyrimidine. Aminoimidazole ribotide + S-Adenosyl-L-methionine <=> 4-Amino-2-methyl-5-(phosphooxymethyl)pyrimidine + 5'-Deoxyadenosine + L-Methionine + Formate + CO (R03472, EC 4.1.99.17). Catalysed by phosphomethylpyrimidine synthase: thiC (ABWI00_05550).
Step 7: 4-Amino-2-methyl-5-(phosphooxymethyl)pyrimidine <=> 4-Amino-5-hydroxymethyl-2-methylpyrimidine diphosphate. Reaction R04509 (thiD), as in step 3 of module M00899.
Step 8: 4-Amino-5-hydroxymethyl-2-methylpyrimidine diphosphate + 2-(2-Carboxy-4-methylthiazol-5-yl)ethyl phosphate <=> Thiamin monophosphate. 4-Amino-5-hydroxymethyl-2-methylpyrimidine diphosphate + 2-(2-Carboxy-4-methylthiazol-5-yl)ethyl phosphate <=> Thiamin monophosphate + Diphosphate + CO2 (R10712, EC 2.5.1.3). Catalysed by thiamine-phosphate pyrophosphorylase: thiE, ABWI00_02480, ABWI00_11220.
Step 9: Thiamin monophosphate <=> Thiamin diphosphate. ATP + Thiamin monophosphate <=> ADP + Thiamin diphosphate (R00617, EC 2.7.4.16). Catalysed by thiamine-monophosphate kinase: thiL (ABWI00_05100).

Tyrosine degradation, tyrosine => homogentisate (module M00044, partly present):
Step 1: L-Tyrosine <=> 3-(4-Hydroxyphenyl)pyruvate. L-Tyrosine + 2-Oxoglutarate <=> 3-(4-Hydroxyphenyl)pyruvate + L-Glutamate (R00734, EC 2.6.1.1, 2.6.1.9). Catalysed by aspartate aminotransferase: ABWI00_02760, ABWI00_02840, ABWI00_20375; histidinol-phosphate aminotransferase: hisC.
Step 2: 3-(4-Hydroxyphenyl)pyruvate <=> Homogentisate. 3-(4-Hydroxyphenyl)pyruvate + Oxygen <=> Homogentisate + CO2 (R02521, EC 1.13.11.27). Catalysed by 4-hydroxyphenylpyruvate dioxygenase: hppD (ABWI00_13635).
Step 3: Homogentisate <=> 4-Maleylacetoacetate. Homogentisate + Oxygen <=> 4-Maleylacetoacetate (R02519, EC 1.13.11.5). Catalysed by homogentisate 1,2-dioxygenase: ABWI00_08525.
Step 4: 4-Maleylacetoacetate <=> 4-Fumarylacetoacetate (R03181, EC 5.2.1.2). Catalysed by maleylacetoacetate isomerase: maiA (ABWI00_08550), maiA (ABWI00_14145).
Step 5: 4-Fumarylacetoacetate <=> Acetoacetate + Fumarate. Acetoacetate + Fumarate <=> 4-Fumarylacetoacetate + H2O (R01364, EC 3.7.1.2). Catalysed by fumarylacetoacetate (FAA) hydrolase: ABWI00_08530.

Betaine degradation, bacteria, betaine => pyruvate (module M00975, partly present):
Step 1: Betaine <=> N,N-Dimethylglycine. Reaction R13016.
Step 2: N,N-Dimethylglycine <=> Sarcosine. N,N-Dimethylglycine + Tetrahydrofolate + Electron-transferring flavoprotein <=> Sarcosine + 5,10-Methylenetetrahydrofolate + Reduced electron-transferring flavoprotein (R01565, EC 1.5.8.4). Catalysed by dimethylglycine dehydrogenase: ABWI00_02555, ABWI00_02565, ABWI00_10970.
Step 3: Sarcosine <=> Glycine. Sarcosine + H2O + Oxygen <=> Glycine + Formaldehyde + Hydrogen peroxide (R00610, EC 1.5.3.1). Catalysed by sarcosine oxidase, subunit alpha: ABWI00_01535; sarcosine oxidase, subunit beta: ABWI00_01545; sarcosine oxidase, subunit delta: ABWI00_01540; sarcosine oxidase, subunit gamma: ABWI00_01530. Alternatively: Sarcosine + Tetrahydrofolate + Oxygen <=> Glycine + 5,10-Methylenetetrahydrofolate + Hydrogen peroxide (R12967, EC 1.5.3.24). Catalysed by sarcosine oxidase, subunit alpha: ABWI00_01535; sarcosine oxidase, subunit beta: ABWI00_01545; sarcosine oxidase, subunit delta: ABWI00_01540; sarcosine oxidase, subunit gamma: ABWI00_01530.
Step 4: Glycine <=> L-Serine. Reaction R00945 (glyA), as in step 1 of module M00140.
Step 5: L-Serine <=> Pyruvate. L-Serine <=> Pyruvate + Ammonia (R00220, EC 4.3.1.19). Catalysed by threonine dehydratase: ABWI00_03990, ABWI00_08430, ABWI00_09970.

Pantothenate biosynthesis, valine/L-aspartate => pantothenate (module M00119, partly present):
Step 1: L-Valine <=> 3-Methyl-2-oxobutanoic acid. Reaction R01214 (ABWI00_17980, ABWI00_20575), as in step 5 of module M00019.
Step 2: 3-Methyl-2-oxobutanoic acid <=> 2-Dehydropantoate. 5,10-Methylenetetrahydrofolate + 3-Methyl-2-oxobutanoic acid + H2O <=> Tetrahydrofolate + 2-Dehydropantoate (R01226, EC 2.1.2.11). Catalysed by 3-methyl-2-oxobutanoate hydroxymethyltransferase: panB (ABWI00_12775), panB (ABWI00_17600).
Step 3: 2-Dehydropantoate <=> (R)-Pantoate. (R)-Pantoate + NADP+ <=> 2-Dehydropantoate + NADPH + H+ (R02472, EC 1.1.1.169). Catalysed by 2-dehydropantoate 2-reductase: ABWI00_08925, ABWI00_12905, ABWI00_20380.
Step 4: New starting compound: L-Aspartate <=> beta-Alanine. Reaction R00489.
Step 5: (R)-Pantoate + beta-Alanine <=> Pantothenate. ATP + (R)-Pantoate + beta-Alanine <=> AMP + Diphosphate + Pantothenate (R02473, EC 6.3.2.1). Catalysed by pantoate--beta-alanine ligase: panC (ABWI00_17605).

Semi-phosphorylative Entner-Doudoroff pathway, gluconate => glycerate-3P (module M00308, partly present):
Step 1: D-Gluconic acid <=> 2-Dehydro-3-deoxy-D-gluconate. Reaction R01538.
Step 2: 2-Dehydro-3-deoxy-D-gluconate <=> 2-Dehydro-3-deoxy-6-phospho-D-gluconate. ATP + 2-Dehydro-3-deoxy-D-gluconate <=> ADP + 2-Dehydro-3-deoxy-6-phospho-D-gluconate (R01541, EC 2.7.1.45). Catalysed by 2-dehydro-3-deoxygluconokinase: ABWI00_20235.
Step 3: 2-Dehydro-3-deoxy-6-phospho-D-gluconate <=> D-Glyceraldehyde 3-phosphate + Pyruvate (R05605, EC 4.1.2.14). Catalysed by 2-dehydro-3-deoxyphosphogluconate aldolase / (4S)-4-hydroxy-2-oxoglutarate aldolase: ABWI00_20245.
Step 4: D-Glyceraldehyde 3-phosphate <=> 3-Phospho-D-glyceroyl phosphate. Reaction R01061 (gap), as in step 6 of module M00001.
Step 5: 3-Phospho-D-glyceroyl phosphate <=> 3-Phospho-D-glycerate. Reaction R01512 (ABWI00_16355), as in step 7 of module M00001.

Ketone body biosynthesis, acetyl-CoA => acetoacetate/3-hydroxybutyrate/acetone (module M00088, partly present):
Step 1: Acetyl-CoA <=> Acetoacetyl-CoA. Reaction R00238 (ABWI00_10635, ABWI00_12325, ABWI00_12925, ABWI00_13015, ABWI00_16140), as in step 28 of module M00087.
Step 2: Acetoacetyl-CoA + Acetyl-CoA <=> (S)-3-Hydroxy-3-methylglutaryl-CoA. (S)-3-Hydroxy-3-methylglutaryl-CoA + CoA <=> Acetyl-CoA + H2O + Acetoacetyl-CoA (R01978, EC 2.3.3.10). Catalysed by hydroxymethylglutaryl-CoA synthase: ABWI00_10630.
Step 3: (S)-3-Hydroxy-3-methylglutaryl-CoA <=> Acetoacetate + Acetyl-CoA. Reaction R01360 (ABWI00_09840), as in step 8 of module M00036.
Step 4: Acetoacetate <=> (R)-3-Hydroxybutanoate. (R)-3-Hydroxybutanoate + NAD+ <=> Acetoacetate + NADH + H+ (R01361, EC 1.1.1.30). Catalysed by 3-hydroxybutyrate dehydrogenase: ABWI00_12585.
Step 5: From the product of step 3: Acetoacetate <=> Acetone. Reaction R01366.

GABA (gamma-Aminobutyrate) shunt (module M00027, partly present):
Step 1: L-Glutamate <=> 4-Aminobutanoate. Reaction R00261.
Step 2: 4-Aminobutanoate <=> Succinate semialdehyde. 4-Aminobutanoate + Pyruvate <=> Succinate semialdehyde + L-Alanine (R10178, EC 2.6.1.96). Catalysed by 4-aminobutyrate---pyruvate transaminase: ABWI00_11550.
Step 3: Succinate semialdehyde <=> Succinate. Succinate semialdehyde + NAD+ + H2O <=> Succinate + NADH + H+ (R00713, EC 1.2.1.16). Catalysed by succinate-semialdehyde dehydrogenase / glutarate-semialdehyde dehydrogenase: gabD (ABWI00_16535). Alternatively: Succinate semialdehyde + NADP+ + H2O <=> Succinate + NADPH + H+ (R00714, EC 1.2.1.16, 1.2.1.79). Catalysed by succinate-semialdehyde dehydrogenase / glutarate-semialdehyde dehydrogenase: gabD.

C10-C20 isoprenoid biosynthesis, bacteria (module M00364, partly present):
Step 1: Dimethylallyl diphosphate + Isopentenyl diphosphate <=> Geranyl diphosphate. Dimethylallyl diphosphate + Isopentenyl diphosphate <=> Diphosphate + Geranyl diphosphate (R01658, EC 2.5.1.1). Catalysed by farnesyl diphosphate synthase: ABWI00_08830; geranylgeranyl diphosphate synthase, type II: ABWI00_15465.
Step 2: Geranyl diphosphate + Isopentenyl diphosphate <=> trans,trans-Farnesyl diphosphate. Geranyl diphosphate + Isopentenyl diphosphate <=> Diphosphate + trans,trans-Farnesyl diphosphate (R02003, EC 2.5.1.10). Catalysed by farnesyl diphosphate synthase: ABWI00_08830; geranylgeranyl diphosphate synthase, type II: ABWI00_15465.
Step 3: trans,trans-Farnesyl diphosphate + Isopentenyl diphosphate <=> Geranylgeranyl diphosphate. trans,trans-Farnesyl diphosphate + Isopentenyl diphosphate <=> Diphosphate + Geranylgeranyl diphosphate (R02061, EC 2.5.1.29). Catalysed by geranylgeranyl diphosphate synthase, type II: ABWI00_15465.

Methionine degradation (module M00035, partly present):
Step 1: L-Methionine <=> S-Adenosyl-L-methionine. Orthophosphate + Diphosphate + S-Adenosyl-L-methionine <=> ATP + L-Methionine + H2O (R00177, EC 2.5.1.6). Catalysed by S-adenosylmethionine synthetase: ABWI00_07445, metK (ABWI00_17310).
Step 2: S-Adenosyl-L-methionine <=> S-Adenosyl-L-homocysteine. Reaction R04858.
Step 3: S-Adenosyl-L-homocysteine <=> L-Homocysteine. S-Adenosyl-L-homocysteine + H2O <=> Adenosine + L-Homocysteine (R00192, EC 3.13.2.1). Catalysed by adenosylhomocysteinase: ahcY (ABWI00_15745).
Step 4: L-Serine + L-Homocysteine <=> L-Cystathionine. Reaction R01290 (ABWI00_03980), as in step 1 of module M00338.

CMP-KDO biosynthesis, ribulose-5P => CMP-KDO (module M00063, partly present):
Step 1: D-Ribulose 5-phosphate <=> D-Arabinose 5-phosphate. D-Arabinose 5-phosphate <=> D-Ribulose 5-phosphate (R01530, EC 5.3.1.13). Catalysed by arabinose-5-phosphate isomerase: ABWI00_13415.
Step 2: D-Arabinose 5-phosphate <=> 3-Deoxy-D-manno-octulosonate 8-phosphate. 3-Deoxy-D-manno-octulosonate 8-phosphate + Orthophosphate <=> Phosphoenolpyruvate + D-Arabinose 5-phosphate + H2O (R03254, EC 2.5.1.55). Catalysed by 2-dehydro-3-deoxyphosphooctonate aldolase (KDO 8-P synthase): kdsA (ABWI00_04830).
Step 3: 3-Deoxy-D-manno-octulosonate 8-phosphate <=> 3-Deoxy-D-manno-octulosonate. Reaction R03350.
Step 4: 3-Deoxy-D-manno-octulosonate <=> CMP-3-deoxy-D-manno-octulosonate. CTP + 3-Deoxy-D-manno-octulosonate <=> Diphosphate + CMP-3-deoxy-D-manno-octulosonate (R03351, EC 2.7.7.38). Catalysed by 3-deoxy-manno-octulosonate cytidylyltransferase (CMP-KDO synthetase): ABWI00_14760.

ADP-LDmanHep biosynthesis, sedoheptulose-7P => ADP-LDmanHep (module M00064, partly present):
Step 1: Sedoheptulose 7-phosphate <=> D-glycero-beta-D-manno-Heptose 7-phosphate (R05645, EC 5.3.1.28). Catalysed by D-sedoheptulose 7-phosphate isomerase: ABWI00_09610.
Step 2: D-glycero-beta-D-manno-Heptose 7-phosphate <=> D-glycero-beta-D-manno-Heptose 1,7-bisphosphate. ATP + D-glycero-beta-D-manno-Heptose 7-phosphate <=> ADP + D-glycero-beta-D-manno-Heptose 1,7-bisphosphate (R05646, EC 2.7.1.167). Catalysed by D-beta-D-heptose 7-phosphate kinase / D-beta-D-heptose 1-phosphate adenosyltransferase: rfaE2 (ABWI00_19300).
Step 3: D-glycero-beta-D-manno-Heptose 1,7-bisphosphate <=> D-glycero-beta-D-manno-Heptose 1-phosphate. Reaction R05647.
